Murein Biosynthesis in Lactobacillus panis DSM 6035
Subsystem of EMBL GEMs Lactobacillus panis DSM 6035, a genome-scale metabolic model of Lactobacillus panis DSM 6035. It holds 3 reactions and 4 genes.
The model file names no subsystems; reactions are grouped by the subsystem or pathway that their identifiers have in BiGG, VMH, KEGG or MetaCyc, so a group may be only a fragment of its pathway.

1. Murein D,D-carboxypeptidase (murein5p3p) (periplasm) (MDDCP5pp), EC 3.4.16.4
   H2O + Two linked disacharide pentapeptide and tripeptide murein units (uncrosslinked, middle of chain) -> D-Alanine + Two linked disacharide tetrapeptide and tripeptide murein units (uncrosslinked, middle of chain)  (periplasm)
   Genes: WP_047768251.1 or WP_047770203.1

2. Murein polymerizing transglycosylase (MPTG)
   2 Undecaprenyl-diphospho-N-acetylmuramoyl-(N-acetylglucosamine)-L-ala-D-glu-meso-2,6-diaminopimeloyl-D-ala-D-ala [cytosol] -> 2 H+ [cytosol] + 2 Undecaprenyl diphosphate [cytosol] + Two linked disacharide pentapeptide murein units (uncrosslinked, middle of chain) [periplasm]
   Genes: WP_047767484.1

3. Murein crosslinking transpeptidase 1B:(A2pm->A2pm) (periplasm) (MCTP1Bpp)
   Two linked disacharide pentapeptide murein units (uncrosslinked, middle of chain) -> D-Alanyl-D-alanine + Two disacharide linked murein units, pentapeptide corsslinked tripeptide (A2pm->A2pm) (middle of chain)  (periplasm)
   Genes: WP_047768827.1

Genes: WP_047768827.1, WP_047768251.1, WP_047770203.1, WP_047767484.1